# Cardiolipin Biosynthesis CL(i-12:0/21:0/24:0/24:0) (SMP0339056)

Organism: Mus musculus
Category: Metabolite Pathway / Metabolic

## Summary
Cardiolipin (CL) is an important component of the inner mitochondrial membrane where it constitutes about 20% of the total lipid composition. It is essential for the optimal function of numerous enzymes that are involved in mitochondrial energy metabolism (Wikipedia). Cardiolipin biosynthesis occurs mainly in the mitochondria, but there also exists an alternative synthesis route for CDP-diacylglycerol that takes place in the endoplasmic reticulum. This second route may supplement this pathway. All membrane-localized enzymes are coloured dark green in the image. First, dihydroxyacetone phosphate (or glycerone phosphate) from glycolysis is used by the cytosolic enzyme glycerol-3-phosphate dehydrogenase [NAD(+)] to synthesize sn-glycerol 3-phosphate. Second, the mitochondrial outer membrane enzyme glycerol-3-phosphate acyltransferase esterifies an acyl-group to the sn-1 position of sn-glycerol 3-phosphate to form 1-acyl-sn-glycerol 3-phosphate (lysophosphatidic acid or LPA). Third, the enzyme 1-acyl-sn-glycerol-3-phosphate acyltransferase converts LPA into phosphatidic acid (PA or 1,2-diacyl-sn-glycerol 3-phosphate) by esterifying an acyl-group to the sn-2 position of the glycerol backbone. PA is then transferred to the inner mitochondrial membrane to continue cardiolipin synthesis. Fourth, magnesium-dependent phosphatidate cytidylyltransferase catalyzes the conversion of PA into CDP-diacylglycerol. Fifth, CDP-diacylglycerol--glycerol-3-phosphate 3-phosphatidyltransferase synthesizes phosphatidylglycerophosphate (PGP). Sixth, phosphatidylglycerophosphatase and protein-tyrosine phosphatase dephosphorylates PGP to form phosphatidylglycerol (PG). Last, cardiolipin synthase catalyzes the synthesis of cardiolipin by transferring a phosphatidyl group from a second CDP-diacylglycerol to PG. It requires a divalent metal cation cofactor.

## Reactions among these elements
1. Dihydroxyacetone phosphate + NADH => Glycerol 3-phosphate + NAD; enzyme: Glycerol-3-phosphate dehydrogenase [NAD(+)], cytoplasmic (Gpd1)
2. Isododecanoyl-CoA + Glycerol 3-phosphate => Coenzyme A + LysoPA(i-12:0/0:0); enzyme: Glycerol-3-phosphate acyltransferase

## Proteins
Glycerol-3-phosphate dehydrogenase [NAD(+)], cytoplasmic (Gpd1, P13707); Glycerol-3-phosphate dehydrogenase [NAD(+)], cytoplasmic (Gpd1, Q5DTS5); 1-Acyl-sn-glycerol-3-phosphate acyltransferase epsilon (Agpat5, Q9D1E8); 1-acyl-sn-glycerol-3-phosphate acyltransferase epsilon (Agpat5, Q8CGN6); Phosphatidate cytidylyltransferase 2 (Cds2, Q99L43); Phosphatidate cytidylyltransferase 2 (Cds2, Q6NSU1); CDP-diacylglycerol--glycerol-3-phosphate 3-phosphatidyltransferase, mitochondrial (Pgs1, Q8BHF7); CDP-diacylglycerol--glycerol-3-phosphate 3-phosphatidyltransferase, mitochondrial (Pgs1, Q8R4R7); Phosphatidylglycerophosphatase and protein-tyrosine phosphatase 1 (Ptpmt1, Q66GT5); Phosphatidylglycerophosphatase and protein-tyrosine phosphatase 1 (Ptpmt1, Q9D622); Glycerol-3-phosphate acyltransferase; Cardiolipin synthase

## Genes in the diagram
Gpam, Crls1

## Metabolites
CDP-DG(24:0/24:0); Coenzyme A; Cytidine monophosphate; Cytidine triphosphate; Dihydroxyacetone phosphate; Glycerol 3-phosphate; Heneicosanoyl-CoA; Hydrogen Ion; Isododecanoyl-CoA; LysoPA(i-12:0/0:0); NAD; NADH; PG(16:0/16:0); Phosphate; Pyrophosphate; Water

## References
PMID 3027100, PMID 3755721, PMID 3015943, PMID 1721057, PMID 16682971, PMID 16141072